One subsystem of AGORA2 Escherichia coli O104 H4 str 09 7901, a genome-scale metabolic model of Escherichia coli O104 H4 str 09 7901, version 2.01: 1160 reactions (part 3 of 5).

455. beta-glucuronidase reaction product export Dihydroxyvoriconazole, periplasmatic
   Dihydroxyvoriconazole [cytosol] -> Dihydroxyvoriconazole [periplasm]

456. Dihydroxyvoriconazole diffusion extracellular to periplasm
   Dihydroxyvoriconazole [extracellular space] <-> Dihydroxyvoriconazole [periplasm]

457. 2-deoxy-D-ribose diffusion extracellular to periplasm
   2-deoxy-D-ribose [extracellular space] <-> 2-deoxy-D-ribose [periplasm]

458. Deoxyribose transport via ABC system, periplasmatic
   ATP [cytosol] + 2-deoxy-D-ribose [periplasm] + H2O [cytosol] -> ADP [cytosol] + 2-deoxy-D-ribose [cytosol] + H+ [cytosol] + phosphate [cytosol]

459. Deoxyuridine diffusion extracellular to periplasm
   Deoxyuridine [extracellular space] <-> Deoxyuridine [periplasm]

460. deoxyuridine transport in via proton symport, periplasmatic
   Deoxyuridine [periplasm] + H+ [periplasm] -> Deoxyuridine [cytosol] + H+ [cytosol]

461. Dextrorphan O-Glucuronide diffusion extracellular to periplasm
   Dextrorphan O-Glucuronide [extracellular space] <-> Dextrorphan O-Glucuronide [periplasm]

462. Glucuronate transport in via proton symport Dextrorphan O-Glucuronide, periplasmatic
   Dextrorphan O-Glucuronide [periplasm] + H+ [periplasm] -> Dextrorphan O-Glucuronide [cytosol] + H+ [cytosol]

463. beta-glucuronidase reaction product export Dextrorphan, periplasmatic
   Dextrorphan [cytosol] -> Dextrorphan [periplasm]

464. Dextrorphan diffusion extracellular to periplasm
   Dextrorphan [extracellular space] <-> Dextrorphan [periplasm]

465. Efavirenz Glucuronide diffusion extracellular to periplasm
   Efavirenz Glucuronide [extracellular space] <-> Efavirenz Glucuronide [periplasm]

466. Glucuronate transport in via proton symport Efavirenz Glucuronide, periplasmatic
   Efavirenz Glucuronide [periplasm] + H+ [periplasm] -> Efavirenz Glucuronide [cytosol] + H+ [cytosol]

467. beta-glucuronidase reaction product export Efavirenz, periplasmatic
   Efavirenz [cytosol] -> Efavirenz [periplasm]

468. Efavirenz diffusion extracellular to periplasm
   Efavirenz [extracellular space] <-> Efavirenz [periplasm]

469. Eltrombopag Glucuronide (M2) diffusion extracellular to periplasm
   Eltrombopag Glucuronide (M2) [extracellular space] <-> Eltrombopag Glucuronide (M2) [periplasm]

470. Glucuronate transport in via proton symport Eltrombopag Glucuronide (M2), periplasmatic
   Eltrombopag Glucuronide (M2) [periplasm] + H+ [periplasm] -> Eltrombopag Glucuronide (M2) [cytosol] + H+ [cytosol]

471. Eltrombopag M3 (Glucuronide Conjugate) diffusion extracellular to periplasm
   Eltrombopag M3 (Glucuronide Conjugate) [extracellular space] <-> Eltrombopag M3 (Glucuronide Conjugate) [periplasm]

472. Glucuronate transport in via proton symport Eltrombopag M3 (Glucuronide Conjugate), periplasmatic
   Eltrombopag M3 (Glucuronide Conjugate) [periplasm] + H+ [periplasm] -> Eltrombopag M3 (Glucuronide Conjugate) [cytosol] + H+ [cytosol]

473. Eltrombopag M4 (Glucuronide Conjugate) diffusion extracellular to periplasm
   Eltrombopag M4 (Glucuronide Conjugate) [extracellular space] <-> Eltrombopag M4 (Glucuronide Conjugate) [periplasm]

474. Glucuronate transport in via proton symport Eltrombopag M4 (Glucuronide Conjugate), periplasmatic
   Eltrombopag M4 (Glucuronide Conjugate) [periplasm] + H+ [periplasm] -> Eltrombopag M4 (Glucuronide Conjugate) [cytosol] + H+ [cytosol]

475. beta-glucuronidase reaction product export Eltrombopag, periplasmatic
   Eltrombopag [cytosol] -> Eltrombopag [periplasm]

476. Eltrombopag diffusion extracellular to periplasm
   Eltrombopag [extracellular space] <-> Eltrombopag [periplasm]

477. 17beta-estradiol 3-glucosiduronic acid diffusion extracellular to periplasm
   17beta-estradiol 3-glucosiduronic acid [extracellular space] <-> 17beta-estradiol 3-glucosiduronic acid [periplasm]

478. Glucuronate transport in via proton symport estradiol-17-glucuronide, periplasmatic
   17beta-estradiol 3-glucosiduronic acid [periplasm] + H+ [periplasm] -> 17beta-estradiol 3-glucosiduronic acid [cytosol] + H+ [cytosol]

479. beta-glucuronidase reaction product export estradiol, periplasmatic
   Estradiol c [cytosol] -> Estradiol c [periplasm]

480. estradiol diffusion extracellular to periplasm
   Estradiol c [extracellular space] <-> Estradiol c [periplasm]

481. 16-Glucuronide-estriol diffusion extracellular to periplasm
   16-Glucuronide-estriol [extracellular space] <-> 16-Glucuronide-estriol [periplasm]

482. Glucuronate transport in via proton symport estriol-16-glucuronide, periplasmatic
   16-Glucuronide-estriol [periplasm] + H+ [periplasm] -> 16-Glucuronide-estriol [cytosol] + H+ [cytosol]

483. beta-glucuronidase reaction product export estriol, periplasmatic
   Estriol c [cytosol] -> Estriol c [periplasm]

484. estriol diffusion extracellular to periplasm
   Estriol c [extracellular space] <-> Estriol c [periplasm]

485. estrone 3-glucosiduronic acid diffusion extracellular to periplasm
   estrone 3-glucosiduronic acid [extracellular space] <-> estrone 3-glucosiduronic acid [periplasm]

486. Glucuronate transport in via proton symport Estrone-3-glucuronide, periplasmatic
   estrone 3-glucosiduronic acid [periplasm] + H+ [periplasm] -> estrone 3-glucosiduronic acid [cytosol] + H+ [cytosol]

487. estrone diffusion extracellular to periplasm
   Estrone cytosol [extracellular space] <-> Estrone cytosol [periplasm]

488. beta-glucuronidase reaction product export estrone, periplasmatic
   Estrone cytosol [cytosol] -> Estrone cytosol [periplasm]

489. etha[c] diffusion extracellular to periplasm
   Ethanolamine [extracellular space] <-> Ethanolamine [periplasm]

490. Ethanolamine transport in via proton symport, periplasmatic
   Ethanolamine [periplasm] + H+ [periplasm] -> Ethanolamine [cytosol] + H+ [cytosol]

491. ethanesulfonate diffusion extracellular to periplasm
   ethanesulfonate [extracellular space] <-> ethanesulfonate [periplasm]

492. ethanesulfonate transport via ABC system, periplasmatic
   ATP [cytosol] + ethanesulfonate [periplasm] + H2O [cytosol] -> ADP [cytosol] + ethanesulfonate [cytosol] + H+ [cytosol] + phosphate [cytosol]

493. ethanol diffusion extracellular to periplasm
   Ethanol [extracellular space] <-> Ethanol [periplasm]

494. ethanol reversible transport via proton symport, periplasmatic
   Ethanol [periplasm] + H+ [periplasm] <-> Ethanol [cytosol] + H+ [cytosol]

495. Ezetimibe Glucuronide diffusion extracellular to periplasm
   Ezetimibe Glucuronide [extracellular space] <-> Ezetimibe Glucuronide [periplasm]

496. Glucuronate transport in via proton symport Ezetimibe Glucuronide, periplasmatic
   Ezetimibe Glucuronide [periplasm] + H+ [periplasm] -> Ezetimibe Glucuronide [cytosol] + H+ [cytosol]

497. beta-glucuronidase reaction product export Ezetimibe, periplasmatic
   Ezetimibe [cytosol] -> Ezetimibe [periplasm]

498. Ezetimibe diffusion extracellular to periplasm
   Ezetimibe [extracellular space] <-> Ezetimibe [periplasm]

499. formaldehyde diffusion extracellular to periplasm
   formaldehyde [extracellular space] <-> formaldehyde [periplasm]

500. Free Diffusion, periplasmatic
   formaldehyde [periplasm] <-> formaldehyde [cytosol]

501. 5-Fluorocytosine diffusion extracellular to periplasm
   5-Fluorocytosine [extracellular space] <-> 5-Fluorocytosine [periplasm]

502. 5-fluorocytosine transport via Faciliated Diffusion, periplasmatic
   5-Fluorocytosine [periplasm] <-> 5-Fluorocytosine [cytosol]

503. Fe2+ diffusion extracellular to periplasm
   Fe2+ [extracellular space] <-> Fe2+ [periplasm]

504. iron (II) transport via ABC system, periplasmatic
   ATP [cytosol] + Fe2+ [periplasm] + H2O [cytosol] -> ADP [cytosol] + Fe2+ [cytosol] + H+ [cytosol] + phosphate [cytosol]

505. Fe3+ diffusion extracellular to periplasm
   Fe3+ [extracellular space] <-> Fe3+ [periplasm]

506. iron (III) transport via ABC system, periplasmatic, EC 3.6.3.30
   ATP [cytosol] + Fe3+ [periplasm] + H2O [cytosol] -> ADP [cytosol] + Fe3+ [cytosol] + H+ [cytosol] + phosphate [cytosol]

507. iron III transport, periplasmatic
   Fe3+ [periplasm] -> Fe3+ [cytosol]

508. Ferrichrome diffusion extracellular to periplasm
   Ferrichrome [extracellular space] <-> Ferrichrome [periplasm]

509. Ferrichrome transport via ABC module, periplasmatic, EC 3.6.3.34
   ATP [cytosol] + Ferrichrome [periplasm] + H2O [cytosol] -> ADP [cytosol] + Ferrichrome [cytosol] + H+ [cytosol] + phosphate [cytosol]

510. Folate secretion, periplasmatic
   Folate [cytosol] -> Folate [periplasm]

511. Folate diffusion extracellular to periplasm
   Folate [extracellular space] <-> Folate [periplasm]

512. Formate diffusion extracellular to periplasm
   Formate [extracellular space] <-> Formate [periplasm]

513. formate transport in via proton symport, periplasmatic
   Formate [periplasm] + H+ [periplasm] <-> Formate [cytosol] + H+ [cytosol]

514. D-Fructuronate diffusion extracellular to periplasm
   D-Fructuronate [extracellular space] <-> D-Fructuronate [periplasm]

515. D-fructuronate transport via proton symport, reversible, periplasmatic
   D-Fructuronate [periplasm] + H+ [periplasm] <-> D-Fructuronate [cytosol] + H+ [cytosol]

516. D-Fructose diffusion extracellular to periplasm
   D-Fructose [extracellular space] <-> D-Fructose [periplasm]

517. D-fructose transport via PEP:Pyr PTS, periplasmatic
   D-Fructose [periplasm] + Phosphoenolpyruvate [cytosol] -> D-Fructose 1-phosphate [cytosol] + Pyruvate [cytosol]

518. L-Fucose 1-phosphate diffusion extracellular to periplasm
   L-Fucose 1-phosphate [extracellular space] <-> L-Fucose 1-phosphate [periplasm]

519. Fucose 1-phosphate transport via phosphate antiport, periplasmatic
   L-Fucose 1-phosphate [periplasm] + 2 phosphate [cytosol] <-> L-Fucose 1-phosphate [cytosol] + 2 phosphate [periplasm]

520. Fumarate diffusion extracellular to periplasm
   Fumarate [extracellular space] <-> Fumarate [periplasm]

521. Fumarate transport via proton symport (2 H), periplasmatic
   Fumarate [periplasm] + 2 H+ [periplasm] -> Fumarate [cytosol] + 2 H+ [cytosol]

522. Fumarate transport via diffusion, periplasmatic
   Fumarate [cytosol] <-> Fumarate [periplasm]

523. fumarate irreversible transport via symport, periplasmatic
   Fumarate [periplasm] + H+ [periplasm] -> Fumarate [cytosol] + H+ [cytosol]

524. fluvstatin-glucuronide diffusion extracellular to periplasm
   fluvstatin-glucuronide [extracellular space] <-> fluvstatin-glucuronide [periplasm]

525. Glucuronate transport in via proton symport fluvstatin-glucuronide, periplasmatic
   fluvstatin-glucuronide [periplasm] + H+ [periplasm] -> fluvstatin-glucuronide [cytosol] + H+ [cytosol]

526. des-isopropyl-dihydro-fluvastatin-tetranor-glucuronide diffusion extracellular to periplasm
   des-isopropyl-dihydro-fluvastatin-tetranor-glucuronide [extracellular space] <-> des-isopropyl-dihydro-fluvastatin-tetranor-glucuronide [periplasm]

527. Glucuronate transport in via proton symport des-isopropyl-dihydro-fluvastatin-tetranor-glucuronide, periplasmatic
   des-isopropyl-dihydro-fluvastatin-tetranor-glucuronide [periplasm] + H+ [periplasm] -> des-isopropyl-dihydro-fluvastatin-tetranor-glucuronide [cytosol] + H+ [cytosol]

528. beta-glucuronidase reaction product export des-isopropyl-dihydro-fluvastatin-tetranor, periplasmatic
   des-isopropyl-dihydro-fluvastatin-tetranor [cytosol] -> des-isopropyl-dihydro-fluvastatin-tetranor [periplasm]

529. des-isopropyl-dihydro-fluvastatin-tetranor diffusion extracellular to periplasm
   des-isopropyl-dihydro-fluvastatin-tetranor [extracellular space] <-> des-isopropyl-dihydro-fluvastatin-tetranor [periplasm]

530. beta-glucuronidase reaction product export fluvastatin, periplasmatic
   fluvastatin [cytosol] -> fluvastatin [periplasm]

531. fluvastatin diffusion extracellular to periplasm
   fluvastatin [extracellular space] <-> fluvastatin [periplasm]

532. D-Glucose 6-phosphate diffusion extracellular to periplasm
   D-Glucose 6-phosphate [extracellular space] <-> D-Glucose 6-phosphate [periplasm]

533. Glucose-6-phosphate transport via phosphate antiport, periplasmatic
   D-Glucose 6-phosphate [periplasm] + 2 phosphate [cytosol] -> D-Glucose 6-phosphate [cytosol] + 2 phosphate [periplasm]

534. D-Galactonate diffusion extracellular to periplasm
   D-Galactonate [extracellular space] <-> D-Galactonate [periplasm]

535. D-galactonate transport via proton symport, reversible, periplasmatic
   D-Galactonate [periplasm] + H+ [periplasm] <-> D-Galactonate [cytosol] + H+ [cytosol]

536. D-Galactarate diffusion extracellular to periplasm
   D-Galactarate [extracellular space] <-> D-Galactarate [periplasm]

537. galactarate transport in via proton symport, periplasmatic
   D-Galactarate [periplasm] + H+ [periplasm] <-> D-Galactarate [cytosol] + H+ [cytosol]

538. galactitol diffusion extracellular to periplasm
   galactitol [extracellular space] <-> galactitol [periplasm]

539. Galactitol transport via PEP:Pyr PTS, periplasmatic
   galactitol [periplasm] + Phosphoenolpyruvate [cytosol] -> Galactitol 1-phosphate [cytosol] + Pyruvate [cytosol]

540. galacturonate transport in via proton symport, periplasmatic
   D-Galacturonate [cytosol] + H+ [cytosol] <-> D-Galacturonate [periplasm] + H+ [periplasm]

541. D-Galacturonate diffusion extracellular to periplasm
   D-Galacturonate [extracellular space] <-> D-Galacturonate [periplasm]

542. D-Galactose diffusion extracellular to periplasm
   D-Galactose [extracellular space] <-> D-Galactose [periplasm]

543. D-galactose transport via ABC system, periplasmatic, EC 3.6.3.17
   ATP [cytosol] + D-Galactose [periplasm] + H2O [cytosol] -> ADP [cytosol] + D-Galactose [cytosol] + H+ [cytosol] + phosphate [cytosol]

544. Galactose Transport (Uniport), periplasmatic
   D-Galactose [periplasm] <-> D-Galactose [cytosol]

545. D-Galactose Transport via Proton Symport, periplasmatic
   D-Galactose [periplasm] + 2 H+ [periplasm] -> D-Galactose [cytosol] + 2 H+ [cytosol]

546. D-Glucosamine diffusion extracellular to periplasm
   D-Glucosamine [extracellular space] <-> D-Glucosamine [periplasm]

547. D-glucosamine transport via PEP:Pyr PTS, periplasmatic
   D-Glucosamine [periplasm] + Phosphoenolpyruvate [cytosol] -> D-Glucosamine 6-phosphate [cytosol] + Pyruvate [cytosol]

548. gamma-butyrobetaine transport, periplasmatic
   gamma-butyrobetaine [cytosol] -> gamma-butyrobetaine [periplasm]

549. Glycocholate diffusion extracellular to periplasm
   glycocholate [extracellular space] <-> glycocholate [periplasm]

550. glucuronide-conjugate of 3-methoxy-acetaminophen diffusion extracellular to periplasm
   glucuronide-conjugate of 3-methoxy-acetaminophen [extracellular space] <-> glucuronide-conjugate of 3-methoxy-acetaminophen [periplasm]

551. Glucuronate transport in via proton symport glucuronide-conjugate of 3-methoxy-acetaminophen, periplasmatic
   glucuronide-conjugate of 3-methoxy-acetaminophen [periplasm] + H+ [periplasm] -> glucuronide-conjugate of 3-methoxy-acetaminophen [cytosol] + H+ [cytosol]

552. D-gluconate diffusion extracellular to periplasm
   D-gluconate [extracellular space] <-> D-gluconate [periplasm]

553. D-gluconate transport via proton symport, reversible, periplasmatic
   D-gluconate [periplasm] + H+ [periplasm] <-> D-gluconate [cytosol] + H+ [cytosol]

554. D-glucarate(2-) diffusion extracellular to periplasm
   D-glucarate(2-) [extracellular space] <-> D-glucarate(2-) [periplasm]

555. glucarate transport in via proton symport, periplasmatic
   D-glucarate(2-) [periplasm] + H+ [periplasm] <-> D-glucarate(2-) [cytosol] + H+ [cytosol]

556. D-glucuronate diffusion extracellular to periplasm
   D-glucuronate [extracellular space] <-> D-glucuronate [periplasm]

557. glucuronate transport in via proton symport, periplasmatic
   D-glucuronate [periplasm] + H+ [periplasm] <-> D-glucuronate [cytosol] + H+ [cytosol]

558. D-glucose diffusion extracellular to periplasm
   D-glucose [extracellular space] <-> D-glucose [periplasm]

559. D-glucose transport via ABC system, periplasmatic, EC 3.6.3.17
   ATP [cytosol] + D-glucose [periplasm] + H2O [cytosol] -> ADP [cytosol] + D-glucose [cytosol] + H+ [cytosol] + phosphate [cytosol]

560. D-glucose transport via PEP:Pyr PTS, periplasmatic
   D-glucose [periplasm] + Phosphoenolpyruvate [cytosol] -> D-Glucose 6-phosphate [cytosol] + Pyruvate [cytosol]

561. D-glucose transport in via proton symport, periplasmatic
   D-glucose [periplasm] + H+ [periplasm] -> D-glucose [cytosol] + H+ [cytosol]

562. L-glutamine diffusion extracellular to periplasm
   L-glutamine [extracellular space] <-> L-glutamine [periplasm]

563. L-glutamine transport via ABC system, periplasmatic, EC 3.6.3.21
   ATP [cytosol] + L-glutamine [periplasm] + H2O [cytosol] -> ADP [cytosol] + L-glutamine [cytosol] + H+ [cytosol] + phosphate [cytosol]

564. L-glutamine reversible transport via proton symport, periplasmatic
   L-glutamine [periplasm] + H+ [periplasm] <-> L-glutamine [cytosol] + H+ [cytosol]

565. Galantamine Glucuronide diffusion extracellular to periplasm
   Galantamine Glucuronide [extracellular space] <-> Galantamine Glucuronide [periplasm]

566. Glucuronate transport in via proton symport Galantamine Glucuronide, periplasmatic
   Galantamine Glucuronide [periplasm] + H+ [periplasm] -> Galantamine Glucuronide [cytosol] + H+ [cytosol]

567. beta-glucuronidase reaction product export Galantamine, periplasmatic
   Galantamine [cytosol] -> Galantamine [periplasm]

568. Galantamine diffusion extracellular to periplasm
   Galantamine [extracellular space] <-> Galantamine [periplasm]

569. L-glutamate diffusion extracellular to periplasm
   L-glutamate [extracellular space] <-> L-glutamate [periplasm]

570. L-glutamate transport via ABC system, periplasmatic, EC 3.6.3.21
   ATP [cytosol] + L-glutamate [periplasm] + H2O [cytosol] -> ADP [cytosol] + L-glutamate [cytosol] + H+ [cytosol] + phosphate [cytosol]

571. L-glutamate transport in via proton symport, periplasmatic
   L-glutamate [periplasm] + H+ [periplasm] -> L-glutamate [cytosol] + H+ [cytosol]

572. Major Facilitator (Mfs) Tcdb:2.A.18.6.3, periplasmatic
   L-glutamate [periplasm] + Sodium [periplasm] -> L-glutamate [cytosol] + Sodium [cytosol]

573. Glycyl-L-asparagine diffusion extracellular to periplasm
   Glycyl-L-asparagine [extracellular space] <-> Glycyl-L-asparagine [periplasm]

574. Glycyl-L-asparagine transport via ABC system, periplasmatic
   ATP [cytosol] + Glycyl-L-asparagine [periplasm] + H2O [cytosol] -> ADP [cytosol] + Glycyl-L-asparagine [cytosol] + H+ [cytosol] + phosphate [cytosol]

575. Glycyl-L-aspartate diffusion extracellular to periplasm
   Glycyl-L-aspartate [extracellular space] <-> Glycyl-L-aspartate [periplasm]

576. Glycyl-L-aspartate transport via ABC system, periplasmatic
   ATP [cytosol] + Glycyl-L-aspartate [periplasm] + H2O [cytosol] -> ADP [cytosol] + Glycyl-L-aspartate [cytosol] + H+ [cytosol] + phosphate [cytosol]

577. glycine betaine diffusion extracellular to periplasm
   glycine betaine [extracellular space] <-> glycine betaine [periplasm]

578. Glycine betaine transport via ABC system, periplasmatic
   ATP [cytosol] + glycine betaine [periplasm] + H2O [cytosol] -> ADP [cytosol] + glycine betaine [cytosol] + H+ [cytosol] + phosphate [cytosol]

579. Glycine betaine transport via proton symport, reversible, periplasmatic
   glycine betaine [periplasm] + H+ [periplasm] <-> glycine betaine [cytosol] + H+ [cytosol]

580. Glycerol 3-phosphate diffusion extracellular to periplasm
   Glycerol 3-phosphate [extracellular space] <-> Glycerol 3-phosphate [periplasm]

581. sn-Glycerol 3-phosphate transport via ABC system, periplasmatic, EC 3.6.3.20
   ATP [cytosol] + Glycerol 3-phosphate [periplasm] + H2O [cytosol] -> ADP [cytosol] + Glycerol 3-phosphate [cytosol] + H+ [cytosol] + phosphate [cytosol]

582. glycerol-3-phosphate transport in via proton symport irreversible, periplasmatic
   Glycerol 3-phosphate [periplasm] + H+ [periplasm] -> Glycerol 3-phosphate [cytosol] + H+ [cytosol]

583. glycolate diffusion extracellular to periplasm
   glycolate [extracellular space] <-> glycolate [periplasm]

584. glycolate transport via proton symport, reversible, periplasmatic
   glycolate [periplasm] + H+ [periplasm] <-> glycolate [cytosol] + H+ [cytosol]

585. Gly-Cys diffusion extracellular to periplasm
   Gly-Cys [extracellular space] <-> Gly-Cys [periplasm]

586. Gly-Cys ABC transporter, periplasmatic
   ATP [cytosol] + Gly-Cys [periplasm] + H2O [cytosol] -> ADP [cytosol] + Gly-Cys [cytosol] + H+ [cytosol] + phosphate [cytosol]

587. Glycerol diffusion extracellular to periplasm
   Glycerol [extracellular space] <-> Glycerol [periplasm]

588. Glycerol Transport via Channel, periplasmatic
   Glycerol [cytosol] <-> Glycerol [periplasm]

589. Glycyl-L-glutamine diffusion extracellular to periplasm
   Glycyl-L-glutamine [extracellular space] <-> Glycyl-L-glutamine [periplasm]

590. Glycyl-L-glutamine transport via ABC system, periplasmatic
   ATP [cytosol] + Glycyl-L-glutamine [periplasm] + H2O [cytosol] -> ADP [cytosol] + Glycyl-L-glutamine [cytosol] + H+ [cytosol] + phosphate [cytosol]

591. Glycyl-L-glutamate diffusion extracellular to periplasm
   Glycyl-L-glutamate [extracellular space] <-> Glycyl-L-glutamate [periplasm]

592. Glycyl-L-glutamate transport via ABC system, periplasmatic
   ATP [cytosol] + Glycyl-L-glutamate [periplasm] + H2O [cytosol] -> ADP [cytosol] + Glycyl-L-glutamate [cytosol] + H+ [cytosol] + phosphate [cytosol]

593. Glycylleucine diffusion extracellular to periplasm
   Glycylleucine [extracellular space] <-> Glycylleucine [periplasm]

594. Transport of Glycylleucine by the Apical Pept1 Amino Acid Transporters, periplasmatic
   Glycylleucine [periplasm] + H+ [periplasm] -> Glycylleucine [cytosol] + H+ [cytosol]

595. Glycyl-L-methionine diffusion extracellular to periplasm
   Glycyl-L-methionine [extracellular space] <-> Glycyl-L-methionine [periplasm]

596. Glycyl-L-methionine transport via ABC system, periplasmatic
   ATP [cytosol] + Glycyl-L-methionine [periplasm] + H2O [cytosol] -> ADP [cytosol] + Glycyl-L-methionine [cytosol] + H+ [cytosol] + phosphate [cytosol]

597. Glycylphenylalanine diffusion extracellular to periplasm
   Glycylphenylalanine [extracellular space] <-> Glycylphenylalanine [periplasm]

598. Glycyl-L-phenylalanine transport via ABC system, periplasmatic
   ATP [cytosol] + Glycylphenylalanine [periplasm] + H2O [cytosol] -> ADP [cytosol] + Glycylphenylalanine [cytosol] + H+ [cytosol] + phosphate [cytosol]

599. Glycylproline diffusion extracellular to periplasm
   Glycylproline [extracellular space] <-> Glycylproline [periplasm]

600. Glycyl-L-proline transport via ABC system, periplasmatic
   ATP [cytosol] + Glycylproline [periplasm] + H2O [cytosol] -> ADP [cytosol] + Glycylproline [cytosol] + H+ [cytosol] + phosphate [cytosol]

601. Glycyl-L-tyrosine diffusion extracellular to periplasm
   Glycyl-L-tyrosine [extracellular space] <-> Glycyl-L-tyrosine [periplasm]

602. Glycyl-L-tyrosine transport via ABC system, periplasmatic
   ATP [cytosol] + Glycyl-L-tyrosine [periplasm] + H2O [cytosol] -> ADP [cytosol] + Glycyl-L-tyrosine [cytosol] + H+ [cytosol] + phosphate [cytosol]

603. Glycine diffusion extracellular to periplasm
   Glycine [extracellular space] <-> Glycine [periplasm]

604. Glycine Reversible Transport via Proton Symport, periplasmatic
   Glycine [periplasm] + H+ [periplasm] <-> Glycine [cytosol] + H+ [cytosol]

605. Gemfibrozil 1-O-Beta-Glucuronide diffusion extracellular to periplasm
   Gemfibrozil 1-O-Beta-Glucuronide [extracellular space] <-> Gemfibrozil 1-O-Beta-Glucuronide [periplasm]

606. Glucuronate transport in via proton symport Gemfibrozil 1-O-Beta-Glucuronide, periplasmatic
   Gemfibrozil 1-O-Beta-Glucuronide [periplasm] + H+ [periplasm] -> Gemfibrozil 1-O-Beta-Glucuronide [cytosol] + H+ [cytosol]

607. M3 Glucuronide diffusion extracellular to periplasm
   M3 Glucuronide [extracellular space] <-> M3 Glucuronide [periplasm]

608. Glucuronate transport in via proton symport M3 Glucuronide, periplasmatic
   M3 Glucuronide [periplasm] + H+ [periplasm] -> M3 Glucuronide [cytosol] + H+ [cytosol]

609. beta-glucuronidase reaction product export Gemfibrozil M3 (Benzoic Acid Metabolite), periplasmatic
   Gemfibrozil M3 (Benzoic Acid Metabolite) [cytosol] -> Gemfibrozil M3 (Benzoic Acid Metabolite) [periplasm]

610. Gemfibrozil M3 (Benzoic Acid Metabolite) diffusion extracellular to periplasm
   Gemfibrozil M3 (Benzoic Acid Metabolite) [extracellular space] <-> Gemfibrozil M3 (Benzoic Acid Metabolite) [periplasm]

611. M2 Glucuronide diffusion extracellular to periplasm
   M2 Glucuronide [extracellular space] <-> M2 Glucuronide [periplasm]

612. Glucuronate transport in via proton symport M2 Glucuronide, periplasmatic
   M2 Glucuronide [periplasm] + H+ [periplasm] -> M2 Glucuronide [cytosol] + H+ [cytosol]

613. beta-glucuronidase reaction product export Gemfibrozil M2 (Benzyl Alcohol Metabolite), periplasmatic
   Gemfibrozil M2 (Benzyl Alcohol Metabolite) [cytosol] -> Gemfibrozil M2 (Benzyl Alcohol Metabolite) [periplasm]

614. Gemfibrozil M2 (Benzyl Alcohol Metabolite) diffusion extracellular to periplasm
   Gemfibrozil M2 (Benzyl Alcohol Metabolite) [extracellular space] <-> Gemfibrozil M2 (Benzyl Alcohol Metabolite) [periplasm]

615. M1 Glucuronide diffusion extracellular to periplasm
   M1 Glucuronide [extracellular space] <-> M1 Glucuronide [periplasm]

616. Glucuronate transport in via proton symport M1 Glucuronide, periplasmatic
   M1 Glucuronide [periplasm] + H+ [periplasm] -> M1 Glucuronide [cytosol] + H+ [cytosol]

617. beta-glucuronidase reaction product export Gemfibrozil M1 (4-Ring Hydroxylated Metabolite), periplasmatic
   Gemfibrozil M1 (4-Ring Hydroxylated Metabolite) [cytosol] -> Gemfibrozil M1 (4-Ring Hydroxylated Metabolite) [periplasm]

618. Gemfibrozil M1 (4-Ring Hydroxylated Metabolite) diffusion extracellular to periplasm
   Gemfibrozil M1 (4-Ring Hydroxylated Metabolite) [extracellular space] <-> Gemfibrozil M1 (4-Ring Hydroxylated Metabolite) [periplasm]

619. beta-glucuronidase reaction product export Gemfibrozil, periplasmatic
   Gemfibrozil [cytosol] -> Gemfibrozil [periplasm]

620. Gemfibrozil diffusion extracellular to periplasm
   Gemfibrozil [extracellular space] <-> Gemfibrozil [periplasm]

621. Guanosine diffusion extracellular to periplasm
   Guanosine [extracellular space] <-> Guanosine [periplasm]

622. Guanosine Transport in via Proton Symport Reversible, periplasmatic
   Guanosine [periplasm] + H+ [periplasm] <-> Guanosine [cytosol] + H+ [cytosol]

623. glucuronide-thiomethyl-acetaminophen conjugate diffusion extracellular to periplasm
   glucuronide-thiomethyl-acetaminophen conjugate [extracellular space] <-> glucuronide-thiomethyl-acetaminophen conjugate [periplasm]

624. Glucuronate transport in via proton symport glucuronide-thiomethyl-acetaminophen conjugate, periplasmatic
   glucuronide-thiomethyl-acetaminophen conjugate [periplasm] + H+ [periplasm] -> glucuronide-thiomethyl-acetaminophen conjugate [cytosol] + H+ [cytosol]

625. Water diffusion extracellular to periplasm
   H2O [extracellular space] <-> H2O [periplasm]

626. H2O Transport via Diffusion, periplasmatic
   H2O [periplasm] <-> H2O [cytosol]

627. hydrogen transport, periplasmatic
   Hydrogen [cytosol] <-> Hydrogen [periplasm]

628. Hydrogen diffusion extracellular to periplasm
   Hydrogen [extracellular space] <-> Hydrogen [periplasm]

629. Hexadecanoate (n-C16:0) diffusion extracellular to periplasm
   Hexadecanoate (n-C16:0) [extracellular space] <-> Hexadecanoate (n-C16:0) [periplasm]

630. Hexadecanoate transport via proton symport, periplasmatic
   H+ [periplasm] + Hexadecanoate (n-C16:0) [periplasm] -> H+ [cytosol] + Hexadecanoate (n-C16:0) [cytosol]

631. hexanesulfonate diffusion extracellular to periplasm
   hexanesulfonate [extracellular space] <-> hexanesulfonate [periplasm]

632. hexanesulfonate transport via ABC system, periplasmatic
   ATP [cytosol] + H2O [cytosol] + hexanesulfonate [periplasm] -> ADP [cytosol] + H+ [cytosol] + hexanesulfonate [cytosol] + phosphate [cytosol]

633. Mercury (Hg+2) ABC transporter, periplasmatic
   ATP [cytosol] + H2O [cytosol] + Hg2+ [cytosol] -> ADP [cytosol] + H+ [cytosol] + Hg2+ [periplasm] + phosphate [cytosol]

634. Hg2+ diffusion extracellular to periplasm
   Hg2+ [extracellular space] <-> Hg2+ [periplasm]

635. L-histidine diffusion extracellular to periplasm
   L-histidine [extracellular space] <-> L-histidine [periplasm]

636. Transport of L-Histidine by Y+ Transporter, periplasmatic
   L-histidine [cytosol] <-> L-histidine [periplasm]

637. L-histidine transport via ABC system, periplasmatic, EC 3.6.3.21
   ATP [cytosol] + H2O [cytosol] + L-histidine [periplasm] -> ADP [cytosol] + H+ [cytosol] + L-histidine [cytosol] + phosphate [cytosol]

638. L histidine transport in via proton symport, periplasmatic
   H+ [periplasm] + L-histidine [periplasm] -> H+ [cytosol] + L-histidine [cytosol]

639. Hesperetin 3,7-Diglucuronide diffusion extracellular to periplasm
   Hesperetin 3,7-Diglucuronide [extracellular space] <-> Hesperetin 3,7-Diglucuronide [periplasm]

640. Glucuronate transport in via proton symport Hesperetin 3 7-Diglucuronide, periplasmatic
   H+ [periplasm] + Hesperetin 3,7-Diglucuronide [periplasm] -> H+ [cytosol] + Hesperetin 3,7-Diglucuronide [cytosol]

641. Hesperetin 3-O-Glucuronide 7-Sulfate diffusion extracellular to periplasm
   Hesperetin 3-O-Glucuronide 7-Sulfate [extracellular space] <-> Hesperetin 3-O-Glucuronide 7-Sulfate [periplasm]

642. Glucuronate transport in via proton symport Hesperetin 3-O-Glucuronide 7-Sulfate, periplasmatic
   H+ [periplasm] + Hesperetin 3-O-Glucuronide 7-Sulfate [periplasm] -> H+ [cytosol] + Hesperetin 3-O-Glucuronide 7-Sulfate [cytosol]

643. Hesperetin 3-O-Glucuronide (Aglycone Of Hesperidin) diffusion extracellular to periplasm
   Hesperetin 3-O-Glucuronide (Aglycone Of Hesperidin) [extracellular space] <-> Hesperetin 3-O-Glucuronide (Aglycone Of Hesperidin) [periplasm]

644. Glucuronate transport in via proton symport Hesperetin 3-O-Glucuronide (Aglycone Of Hesperidin), periplasmatic
   H+ [periplasm] + Hesperetin 3-O-Glucuronide (Aglycone Of Hesperidin) [periplasm] -> H+ [cytosol] + Hesperetin 3-O-Glucuronide (Aglycone Of Hesperidin) [cytosol]

645. beta-glucuronidase reaction product export Hesperetin 3-O-Glucuronide (Aglycone Of Hesperidin), periplasmatic
   Hesperetin 3-O-Glucuronide (Aglycone Of Hesperidin) [cytosol] -> Hesperetin 3-O-Glucuronide (Aglycone Of Hesperidin) [periplasm]

646. beta-glucuronidase reaction product export Hesperetin 3-O-Sulfate, periplasmatic
   Hesperetin 3-O-Sulfate [cytosol] -> Hesperetin 3-O-Sulfate [periplasm]

647. Hesperetin 3-O-Sulfate diffusion extracellular to periplasm
   Hesperetin 3-O-Sulfate [extracellular space] <-> Hesperetin 3-O-Sulfate [periplasm]

648. Hesperetin 7-O-Glucuronide 3-Sulfate diffusion extracellular to periplasm
   Hesperetin 7-O-Glucuronide 3-Sulfate [extracellular space] <-> Hesperetin 7-O-Glucuronide 3-Sulfate [periplasm]

649. Glucuronate transport in via proton symport Hesperetin 7-O-Glucuronide 3-Sulfate, periplasmatic
   H+ [periplasm] + Hesperetin 7-O-Glucuronide 3-Sulfate [periplasm] -> H+ [cytosol] + Hesperetin 7-O-Glucuronide 3-Sulfate [cytosol]

650. Hesperetin 7-O-Glucuronide (Aglycone Of Hesperidin) diffusion extracellular to periplasm
   Hesperetin 7-O-Glucuronide (Aglycone Of Hesperidin) [extracellular space] <-> Hesperetin 7-O-Glucuronide (Aglycone Of Hesperidin) [periplasm]

651. Glucuronate transport in via proton symport Hesperetin 7-O-Glucuronide (Aglycone Of Hesperidin), periplasmatic
   H+ [periplasm] + Hesperetin 7-O-Glucuronide (Aglycone Of Hesperidin) [periplasm] -> H+ [cytosol] + Hesperetin 7-O-Glucuronide (Aglycone Of Hesperidin) [cytosol]

652. beta-glucuronidase reaction product export Hesperetin 7-O-Glucuronide (Aglycone Of Hesperidin), periplasmatic
   Hesperetin 7-O-Glucuronide (Aglycone Of Hesperidin) [cytosol] -> Hesperetin 7-O-Glucuronide (Aglycone Of Hesperidin) [periplasm]

653. beta-glucuronidase reaction product export Hesperetin 7-O-Sulfate, periplasmatic
   Hesperetin 7-O-Sulfate [cytosol] -> Hesperetin 7-O-Sulfate [periplasm]

654. Hesperetin 7-O-Sulfate diffusion extracellular to periplasm
   Hesperetin 7-O-Sulfate [extracellular space] <-> Hesperetin 7-O-Sulfate [periplasm]

655. beta-glucuronidase reaction product export Hesperetin, periplasmatic
   Hesperetin [cytosol] -> Hesperetin [periplasm]

656. Hesperetin diffusion extracellular to periplasm
   Hesperetin [extracellular space] <-> Hesperetin [periplasm]

657. Hypoxanthine diffusion extracellular to periplasm
   Hypoxanthine [extracellular space] <-> Hypoxanthine [periplasm]

658. Hypoxanthine transport irreversible, periplasmatic
   Hypoxanthine [periplasm] -> Hypoxanthine [cytosol]

659. proton diffusion extracellular to periplasm
   H+ [extracellular space] <-> H+ [periplasm]

660. ibuprofen acyl glucuronide diffusion extracellular to periplasm
   ibuprofen acyl glucuronide [extracellular space] <-> ibuprofen acyl glucuronide [periplasm]

661. Glucuronate transport in via proton symport ibuprofen acyl glucuronide, periplasmatic
   H+ [periplasm] + ibuprofen acyl glucuronide [periplasm] -> H+ [cytosol] + ibuprofen acyl glucuronide [cytosol]

662. beta-glucuronidase reaction product export ibuprofen-S, periplasmatic
   ibuprofen-S [cytosol] -> ibuprofen-S [periplasm]

663. ibuprofen-S diffusion extracellular to periplasm
   ibuprofen-S [extracellular space] <-> ibuprofen-S [periplasm]

664. L-Idonate diffusion extracellular to periplasm
   L-Idonate [extracellular space] <-> L-Idonate [periplasm]

665. L-idonate transport via proton symport, reversible, periplasmatic, EC 3.6.3
   H+ [periplasm] + L-Idonate [periplasm] <-> H+ [cytosol] + L-Idonate [cytosol]

666. L-isoleucine diffusion extracellular to periplasm
   L-isoleucine [extracellular space] <-> L-isoleucine [periplasm]

667. L-isoleucine transport via ABC system, periplasmatic
   ATP [cytosol] + H2O [cytosol] + L-isoleucine [periplasm] -> ADP [cytosol] + H+ [cytosol] + L-isoleucine [cytosol] + phosphate [cytosol]

668. L-isoleucine reversible transport via proton symport, periplasmatic
   H+ [periplasm] + L-isoleucine [periplasm] <-> H+ [cytosol] + L-isoleucine [cytosol]

669. Transport of L-Isoleucine  via Sodium Symport, periplasmatic
   L-isoleucine [periplasm] + Sodium [periplasm] -> L-isoleucine [cytosol] + Sodium [cytosol]

670. Indomethacin Glucuronide diffusion extracellular to periplasm
   Indomethacin Glucuronide [extracellular space] <-> Indomethacin Glucuronide [periplasm]

671. Glucuronate transport in via proton symport Indomethacin Glucuronide, periplasmatic
   H+ [periplasm] + Indomethacin Glucuronide [periplasm] -> H+ [cytosol] + Indomethacin Glucuronide [cytosol]

672. beta-glucuronidase reaction product export Indomethacin, periplasmatic
   Indomethacin [cytosol] -> Indomethacin [periplasm]

673. Indomethacin diffusion extracellular to periplasm
   Indomethacin [extracellular space] <-> Indomethacin [periplasm]

674. indole-3-acetate diffusion extracellular to periplasm
   indole-3-acetate [extracellular space] <-> indole-3-acetate [periplasm]

675. Indole-3-acetate transport in via proton symport reversible, periplasmatic
   H+ [periplasm] + indole-3-acetate [periplasm] <-> H+ [cytosol] + indole-3-acetate [cytosol]

676. Indole diffusion extracellular to periplasm
   Indole [extracellular space] <-> Indole [periplasm]

677. Indole transport via proton symport, reversible, periplasmatic
   H+ [periplasm] + Indole [periplasm] <-> H+ [cytosol] + Indole [cytosol]

678. Inosine diffusion extracellular to periplasm
   Inosine [extracellular space] <-> Inosine [periplasm]

679. Inosine Transport in via Proton Symport, Reversible, periplasmatic
   H+ [periplasm] + Inosine [periplasm] <-> H+ [cytosol] + Inosine [cytosol]

680. Indanyl Glucuronide M1 diffusion extracellular to periplasm
   Indanyl Glucuronide M1 [extracellular space] <-> Indanyl Glucuronide M1 [periplasm]

681. Glucuronate transport in via proton symport Indanyl Glucuronide M1, periplasmatic
   H+ [periplasm] + Indanyl Glucuronide M1 [periplasm] -> H+ [cytosol] + Indanyl Glucuronide M1 [cytosol]

682. beta-glucuronidase reaction product export Indinavir, periplasmatic
   Indinavir [cytosol] -> Indinavir [periplasm]

683. Indinavir diffusion extracellular to periplasm
   Indinavir [extracellular space] <-> Indinavir [periplasm]

684. Isethionic acid diffusion extracellular to periplasm
   Isethionic acid [extracellular space] <-> Isethionic acid [periplasm]

685. isethionate transport via ABC system, periplasmatic
   ATP [cytosol] + H2O [cytosol] + Isethionic acid [periplasm] -> ADP [cytosol] + H+ [cytosol] + Isethionic acid [cytosol] + phosphate [cytosol]

686. Isoniazid diffusion extracellular to periplasm
   Isoniazid [extracellular space] <-> Isoniazid [periplasm]

687. Isoniazid permease, periplasmatic
   Isoniazid [periplasm] <-> Isoniazid [cytosol]

688. Isosorbide 5-Mononitrate 2-Beta-D-Glucuronide diffusion extracellular to periplasm
   Isosorbide 5-Mononitrate 2-Beta-D-Glucuronide [extracellular space] <-> Isosorbide 5-Mononitrate 2-Beta-D-Glucuronide [periplasm]

689. Glucuronate transport in via proton symport Isosorbide 5-Mononitrate 2-Beta-D-Glucuronide, periplasmatic
   H+ [periplasm] + Isosorbide 5-Mononitrate 2-Beta-D-Glucuronide [periplasm] -> H+ [cytosol] + Isosorbide 5-Mononitrate 2-Beta-D-Glucuronide [cytosol]

690. beta-glucuronidase reaction product export Isosorbide 5-Mononitrate, periplasmatic
   Isosorbide 5-Mononitrate [cytosol] -> Isosorbide 5-Mononitrate [periplasm]

691. Isosorbide 5-Mononitrate  diffusion extracellular to periplasm
   Isosorbide 5-Mononitrate [extracellular space] <-> Isosorbide 5-Mononitrate [periplasm]

692. Ketoprofen Glucuronide diffusion extracellular to periplasm
   Ketoprofen Glucuronide [extracellular space] <-> Ketoprofen Glucuronide [periplasm]

Subsystem: Transport, periplasmatic